A KEGG organism pathway
Organism: Riemerella anatipestifer RA-GD (Prokaryotes > Bacteria > Bacteroidota > Riemerella)
Derived from the reference map by orthology, which does not show that the pathway is active here.

[Reaction sequence 1 (genes listed for only part of it)]
1) L-Glutamate => L-Glutamyl-tRNA(Glu). tRNA(Glu) + L-Glutamate + ATP <=> L-Glutamyl-tRNA(Glu) + Diphosphate + AMP (R05578, EC 6.1.1.17). Catalysed by glutamyl-tRNA synthetase: RIA_1396.
2) L-Glutamyl-tRNA(Glu) => (S)-4-Amino-5-oxopentanoate. L-Glutamyl-tRNA(Glu) + NADPH + H+ <=> (S)-4-Amino-5-oxopentanoate + tRNA(Glu) + NADP+ (R04109, EC 1.2.1.70). Catalysed by glutamyl-tRNA reductase: RIA_0848.
3) (S)-4-Amino-5-oxopentanoate => 5-Aminolevulinate. 5-Aminolevulinate <=> (S)-4-Amino-5-oxopentanoate (R02272, EC 5.4.3.8). Catalysed by glutamate-1-semialdehyde 2,1-aminomutase: RIA_0465.
4) 5-Aminolevulinate => Porphobilinogen. 2 5-Aminolevulinate <=> Porphobilinogen + 2 H2O (R00036, EC 4.2.1.24). Catalysed by porphobilinogen synthase: RIA_1621.
5) Porphobilinogen => Hydroxymethylbilane. 4 Porphobilinogen + H2O <=> Hydroxymethylbilane + 4 Ammonia (R00084, EC 2.5.1.61). Catalysed by hydroxymethylbilane synthase: RIA_0849.
6) Hydroxymethylbilane => Uroporphyrinogen III. Hydroxymethylbilane <=> Uroporphyrinogen III + H2O (R03165, EC 4.2.1.75). Catalysed by uroporphyrinogen-III synthase: RIA_1016.
7) Uroporphyrinogen III => Coproporphyrinogen III. Uroporphyrinogen III <=> Coproporphyrinogen III + 4 CO2 (R03197, EC 4.1.1.37). Catalysed by uroporphyrinogen decarboxylase: RIA_0851.
8) Coproporphyrinogen III => Protoporphyrinogen IX. Coproporphyrinogen III + 2 S-Adenosyl-L-methionine <=> Protoporphyrinogen IX + 2 CO2 + 2 L-Methionine + 2 5'-Deoxyadenosine (R06895, EC 1.3.98.3). Catalysed by oxygen-independent coproporphyrinogen III oxidase: RIA_1921.
9) Protoporphyrinogen IX => Protoporphyrin. Protoporphyrinogen IX + 3 Acceptor <=> Protoporphyrin + 3 Reduced acceptor (R12605, EC 1.3.99.-). Catalysed by protoporphyrinogen IX oxidase: RIA_0044.
10) Protoporphyrin => Heme. Reaction R00310. No gene is listed for this step.

[Further reactions]
- Cob(II)yrinate a,c diamide => Adenosyl cobyrinate a,c diamide. 2 ATP + 2 Cob(II)yrinate a,c diamide + [Reduced NADPH---hemoprotein reductase] <=> 2 Triphosphate + 2 Adenosyl cobyrinate a,c diamide + [Oxidized NADPH---hemoprotein reductase] (R12184, EC 2.5.1.17). Catalysed by cob(I)alamin adenosyltransferase: RIA_0486.
- Cob(I)yrinate a,c diamide => Adenosyl cobyrinate a,c diamide. Cob(I)yrinate a,c diamide + ATP <=> Adenosyl cobyrinate a,c diamide + Triphosphate (R05220, EC 2.5.1.17). Catalysed by cob(I)alamin adenosyltransferase: RIA_0486.
- Uroporphyrinogen I => Coproporphyrinogen I. Uroporphyrinogen I <=> Coproporphyrinogen I + 4 CO2 (R04972, EC 4.1.1.37). Catalysed by uroporphyrinogen decarboxylase: RIA_0851.
- Cob(I)alamin => Cobamide coenzyme. ATP + Cob(I)alamin <=> Triphosphate + Cobamide coenzyme (R01492, EC 2.5.1.17). Catalysed by cob(I)alamin adenosyltransferase: RIA_0486.
- Cobinamide => Adenosyl cobinamide. ATP + Cobinamide <=> Triphosphate + Adenosyl cobinamide (R07268, EC 2.5.1.17). Catalysed by cob(I)alamin adenosyltransferase: RIA_0486.

This pathway is Porphyrin metabolism - Riemerella anatipestifer RA-GD.
KEGG pathway rar00860
Class: Metabolism > Metabolism of cofactors and vitamins
